One subsystem of blankName (saracardoso/Metabolic_Models), a genome-scale metabolic model of Homo sapiens: 455 reactions and 65 genes (part 2 of 3).

- (S)-3-Hydroxyoctadecanoyl Coenzyme A [mitochondria] <-> (S)-3-Hydroxyoctadecanoyl Coenzyme A [cytosol]. Transport of (S)-3-Hydroxyoctadecanoyl Coenzyme A from Mitochondria into the Cytosol, encoded by DBI. PMID 20511713, 11859412, 16908521, 8001684.
- CoA + dihomo-gamma-linolenoyl-CoA + FAD + H2O + NAD+ -> acetyl-CoA + FADH2 + gamma-linolenoyl-CoA + H+ + NADH in the mitochondria. Beta Oxidation of Fatty Acid (EC 4.2.1.74), encoded by ACADM or ACADS.
- 5 CoA + gamma-linolenoyl-CoA + 5 H2O + 5 NAD+ + 2 O2 -> 5 acetyl-CoA + 5 H+ + 2 H2O2 + 5 NADH + octanoyl-CoA in the mitochondria. Beta Oxidation of Fatty Acid (EC 4.2.1.74), encoded by ACADM or ACADS.
- CoA + FAD + gamma-linolenoyl-CoA + H2O + NAD+ -> acetyl-CoA + FADH2 + H+ + NADH + 4,7,10-Hexadecatrienoyl Coenzyme A in the mitochondria. Fatty Acid Beta Oxidation (C18:3->C16:3), Mitochondrial, encoded by ACADVL and HADHA and HADHB. PMID 20195903, 20490924, 17143551.
- FAD + 4,7,10-Hexadecatrienoyl Coenzyme A -> FADH2 + 2,4,7,10-Hexadecatetraenoyl Coenzyme A in the mitochondria. Fatty Acid Beta Oxidation (C16:3->C16:4), Mitochondrial, encoded by ACADVL. PMID 17374501.
- H+ + NADPH + 2,4,7,10-Hexadecatetraenoyl Coenzyme A -> NADP+ + 3,7,10-Hexadecatrienoyl Coenzyme A in the mitochondria. Fatty Acid Beta Oxidation (C16:4->C16:3), Mitochondrial, encoded by DECR1. PMID 7818482.
- 3,7,10-Hexadecatrienoyl Coenzyme A -> 2,7,10-Hexadecatrienoyl Coenzyme A in the mitochondria. Isomerization (C16:3), Mitochondrial, encoded by ECI1. PMID 15351645.
- CoA + H2O + NAD+ + 2,7,10-Hexadecatrienoyl Coenzyme A -> acetyl-CoA + H+ + NADH + 5,8-Tetradecadienoyl Coenzyme A in the mitochondria. Fatty Acid Beta Oxidation (C16:3->C14:2), Mitochondrial, encoded by HADHA and HADHB. PMID 20195903, 20490924, 17143551.
- CoA + FAD + H2O + NAD+ + 5,8-Tetradecadienoyl Coenzyme A -> acetyl-CoA + FADH2 + H+ + NADH + 3,6-Dodecadienoyl Coenzyme A in the mitochondria. Fatty Acid Beta Oxidation (C14:2->C12:2), Mitochondrial, encoded by ACADVL and HADHA and HADHB. PMID 20195903, 20490924, 17143551.
- 3,6-Dodecadienoyl Coenzyme A -> 2,6-Dodecadienoyl Coenzyme A in the mitochondria. Isomerization (C12:2), Mitochondrial, encoded by ECI1. PMID 15351645.
- CoA + H2O + NAD+ + 2,6-Dodecadienoyl Coenzyme A -> 4-cis-decenoyl-CoA + acetyl-CoA + H+ + NADH in the mitochondria. Fatty Acid Beta Oxidation (C12:2->C10:1), Mitochondrial, encoded by ECHS1 and HADH and ACAA2. PMID 20195903, 20490924, 17143551.
- 4-cis-decenoyl-CoA + O2 -> 2-trans-4-cis-decadienoyl-CoA + H2O2 in the mitochondria. Acyl Coenzyme A Oxidase (EC 1.3.3.6), encoded by ACOX1. PMID 11356164, 7775433.
- 2-trans-4-cis-decadienoyl-CoA + H+ + NADPH -> NADP+ + trans-3-decenoyl-CoA in the mitochondria. Reduction (C10:2->C10:1), Mitochondrial, encoded by DECR1. PMID 7818482.
- (8Z,11Z,14Z,17Z)-eicosatetraenoyl-CoA + CoA + FAD + H2O + NAD+ -> (6Z,9Z,12Z,15Z)-octadecatetraenoyl-CoA + acetyl-CoA + FADH2 + H+ + NADH in the mitochondria. Beta Oxidation Fatty Acid (EC 4.2.1.74), encoded by ACADM or ACADS.
- (6Z,9Z,12Z,15Z)-octadecatetraenoyl-CoA + 5 CoA + FAD + 5 H2O + 5 NAD+ -> 5 acetyl-CoA + FADH2 + 5 H+ + 5 NADH + octanoyl-CoA in the mitochondria. Beta Oxidation of Fatty Acid (EC 4.2.1.74), encoded by ACADM or ACADS.
- (6Z,9Z,12Z,15Z)-octadecatetraenoyl-CoA + CoA + FAD + H2O + NAD+ -> acetyl-CoA + FADH2 + H+ + NADH + 4,7,10,13-Hexadecatetraenoyl Coenzyme A in the mitochondria. Fatty Acid Beta Oxidation (C18:4->C16:4), Mitochondrial, encoded by ACADVL and HADHA and HADHB. PMID 20195903, 20490924, 17143551.
- FAD + 4,7,10,13-Hexadecatetraenoyl Coenzyme A -> FADH2 + 2,4,7,10,13-Hexadecapentaenoyl Coenzyme A in the mitochondria. Fatty Acid Beta Oxidation (C16:4->C16:5), Mitochondrial, encoded by ACADVL. PMID 17374501.
- H+ + NADPH + 2,4,7,10,13-Hexadecapentaenoyl Coenzyme A -> NADP+ + 3,7,10,13-Hexadecatetraenoyl Coenzyme A in the mitochondria. Fatty Acid Beta Oxidation (C16:5->C16:4), Mitochondrial, encoded by DECR1. PMID 7818482.
- 3,7,10,13-Hexadecatetraenoyl Coenzyme A -> 2,7,10,13-Hexadecatetraenoyl Coenzyme A in the mitochondria. Isomerization (C16:4), Mitochondrial, encoded by ECI1. PMID 15351645.
- CoA + H2O + NAD+ + 2,7,10,13-Hexadecatetraenoyl Coenzyme A -> acetyl-CoA + H+ + NADH + 5,8,11-Tetradecatrienoyl Coenzyme A in the mitochondria. Fatty Acid Beta Oxidation (C16:4->C14:3), Mitochondrial, encoded by HADHA and HADHB. PMID 20195903, 20490924, 17143551.
- (7Z,10Z,13Z,16Z)-docosatetraenoyl-CoA + CoA + FAD + H2O + NAD+ -> acetyl-CoA + arachidonyl-CoA + FADH2 + H+ + NADH in the mitochondria. Beta Oxidation of Long Chain Fatty Acid (EC 4.2.1.74), encoded by ACADM or ACADS.
- arachidonyl-CoA + 9 CoA + 5 FAD + 9 H2O + 9 NAD+ -> 10 acetyl-CoA + 5 FADH2 + 9 H+ + 9 NADH in the mitochondria. Beta Oxidation of Long Chain Fatty Acid (EC 1.3.99.3), encoded by ACADM or ACADS. PMID 2565344, 3035565.
- (4Z,7Z,10Z,13Z,16Z)-docosapentaenoyl-CoA + CoA + H2O + NAD+ + O2 -> (5Z,8Z,11Z,14Z,17Z)-eicosapentaenoyl-CoA + acetyl-CoA + H+ + H2O2 + NADH in the mitochondria. Beta Oxidation of Long Chain Fatty Acid (EC 4.2.1.74), encoded by ACADM or ACADS.
- (5Z,8Z,11Z,14Z,17Z)-eicosapentaenoyl-CoA + CoA + H2O + NAD+ -> (6Z,9Z,12Z,15Z)-octadecatetraenoyl-CoA + acetyl-CoA + H+ + NADH in the mitochondria. Beta Oxidation of Fatty Acid (EC 4.2.1.74), encoded by ACADM or ACADS.
- (4Z,7Z,10Z,13Z,16Z,19Z)-docosahexaenoyl-CoA + CoA + H2O + NAD+ -> (5Z,8Z,11Z,14Z,17Z)-eicosapentaenoyl-CoA + acetyl-CoA + H+ + NADH in the mitochondria. Beta Oxidation of Long Chain Fatty Acid (EC 4.2.1.74), encoded by ACADM or ACADS. PMID 2565344, 3035565.
- (15Z)-tetracosenoyl-CoA + 3 CoA + 3 H2O + 3 NAD+ + 3 O2 -> 3 acetyl-CoA + 3 H+ + 3 H2O2 + 3 NADH + oleoyl-CoA in the peroxisome. Beta Oxidation of Long Chain Fatty Acid (EC 4.2.1.74), encoded by (ACAA1 and HSD17B4 and ACOX1) or (ACAA1 and EHHADH and ACOX1).
- 3-oxo-all-cis-6,9,12,15,18-tetracosapentaenoyl-CoA + CoA + 2 H+ <-> acetyl-CoA + (7Z,10Z,13Z,16Z)-docosatetraenoyl-CoA in the peroxisome. Acetyl Coenzyme A C-Acyltransferase (EC 2.3.1.16), encoded by ACAA1. PMID 11734209.
- CoA + H2O + NAD+ + O2 + (7Z,10Z,13Z,16Z)-docosatetraenoyl-CoA -> acetyl-CoA + arachidonyl-CoA + H+ + H2O2 + NADH in the peroxisome. Beta Oxidation of Long Chain Fatty Acid (EC 4.2.1.74), encoded by (ACAA1 and HSD17B4 and ACOX1) or (ACAA1 and EHHADH and ACOX1).
- arachidonyl-CoA + L-carnitine -> CoA + arachidonyl-carnitine in the peroxisome. Palmitoyl Coenzyme A:L-Carnitine O-Palmitoyltransferase (EC 2.3.1.21), encoded by CPT1A and CPT2. PMID 1735445, 1988962, 2355017, 6361812, 7892212.
- (9Z,12Z,15Z,18Z)-tetracosatetraenoyl-CoA + CoA + H2O + NAD+ + O2 -> acetyl-CoA + H+ + H2O2 + NADH + (7Z,10Z,13Z,16Z)-docosatetraenoyl-CoA in the peroxisome. Beta Oxidation of Long Chain Fatty Acid (EC 4.2.1.74), encoded by (ACAA1 and HSD17B4 and ACOX1) or (ACAA1 and EHHADH and ACOX1).
- (9Z,12Z,15Z,18Z,21Z)-tetracosapentaenoyl-CoA + CoA + H2O + NAD+ + O2 -> acetyl-CoA + H+ + H2O2 + NADH + (7Z,10Z,13Z,16Z,19Z)-docosapentaenoyl-CoA in the peroxisome. Beta Oxidation of Long Chain Fatty Acid (EC 4.2.1.74), encoded by (ACAA1 and HSD17B4 and ACOX1) or (ACAA1 and EHHADH and ACOX1).
- (6Z,9Z,12Z,15Z,18Z)-tetracosapentaenoyl-CoA + CoA + H2O + NAD+ + O2 -> (4Z,7Z,10Z,13Z,16Z)-docosapentaenoyl-CoA + acetyl-CoA + H+ + H2O2 + NADH in the peroxisome. Beta Oxidation of Long Chain Fatty Acid (EC 4.2.1.74), encoded by (ACAA1 and HSD17B4 and ACOX1) or (ACAA1 and EHHADH and ACOX1).
- (4Z,7Z,10Z,13Z,16Z)-docosapentaenoyl-CoA + CoA + H2O + NAD+ + O2 -> acetyl-CoA + H+ + H2O2 + NADH + (5Z,8Z,11Z,14Z,17Z)-eicosapentaenoyl-CoA in the peroxisome. Beta Oxidation of Long Chain Fatty Acid (EC 4.2.1.74), encoded by (ACAA1 and HSD17B4 and ACOX1) or (ACAA1 and EHHADH and ACOX1).
- CoA + H2O + NAD+ + (5Z,8Z,11Z,14Z,17Z)-eicosapentaenoyl-CoA -> acetyl-CoA + H+ + NADH + (6Z,9Z,12Z,15Z)-octadecatetraenoyl-CoA in the peroxisome. Beta Oxidation of Long Chain Fatty Acid (EC 4.2.1.74), encoded by (ACAA1 and EHHADH and ACOX1) or (ACAA1 and HSD17B4 and ACOX1).
- 5 CoA + 5 H2O + 5 NAD+ + O2 + (6Z,9Z,12Z,15Z)-octadecatetraenoyl-CoA -> 5 acetyl-CoA + 5 H+ + H2O2 + 5 NADH + octanoyl-CoA in the peroxisome. Beta Oxidation of Long Chain Fatty Acid (EC 4.2.1.74), encoded by (ACAA1 and HSD17B4 and ACOX1) or (ACAA1 and EHHADH and ACOX1).
- CoA + H2O + NAD+ + O2 + octanoyl-CoA -> acetyl-CoA + H+ + H2O2 + hexanoyl-CoA + NADH in the peroxisome. Fatty Acid Beta Oxidation (C8->C6), Peroxisomal, encoded by ACAA1 and EHHADH and HSD17B4 and ACOX1. PMID 11411544.
- CoA + H2O + hexanoyl-CoA + NAD+ + O2 -> acetyl-CoA + butyryl-CoA + H+ + H2O2 + NADH in the peroxisome. Fatty Acid Beta Oxidation (C6->C4), Peroxisomal, encoded by ACAA1 and EHHADH and HSD17B4 and ACOX1. PMID 11356164.
- H2O + hexanoyl-CoA -> CoA + H+ + Hexanoate (N-C6:0) in the peroxisome. Acylcoa Hydrolase, Peroxisome, no gene assigned. Closed in the default model.
- CoA + H2O + NAD+ + O2 + (6Z,9Z,12Z,15Z)-octadecatetraenoyl-CoA -> acetyl-CoA + H+ + H2O2 + NADH + 4,7,10,13-Hexadecatetraenoyl Coenzyme A in the peroxisome. Fatty Acid Beta Oxidation (C18:4->C16:4), Peroxisomal, encoded by ACAA1 and EHHADH and HSD17B4 and ACOX1. PMID 20558530.
- O2 + 4,7,10,13-Hexadecatetraenoyl Coenzyme A -> H2O2 + 2,4,7,10,13-Hexadecapentaenoyl Coenzyme A in the peroxisome. Fatty Acid Beta Oxidation (C16:4->C16:5), Peroxisomal, encoded by ACOX1. PMID 18536048, 17458872.
- H+ + NADPH + 2,4,7,10,13-Hexadecapentaenoyl Coenzyme A -> NADP+ + 3,7,10,13-Hexadecatetraenoyl Coenzyme A in the peroxisome. Fatty Acid Beta Oxidation (C16:5->C16:4), Peroxisomal, encoded by DECR2. PMID 11514237.
- 3,7,10,13-Hexadecatetraenoyl Coenzyme A -> 2,7,10,13-Hexadecatetraenoyl Coenzyme A in the peroxisome. Isomerization (C16:4), Peroxisomal, encoded by EHHADH or ECI2. PMID 1495956, 2303409, 10419495, 3582650.
- CoA + H2O + NAD+ + 2,7,10,13-Hexadecatetraenoyl Coenzyme A -> acetyl-CoA + H+ + NADH + 5,8,11-Tetradecatrienoyl Coenzyme A in the peroxisome. Fatty Acid Beta Oxidation (C16:4->C14:3), Peroxisomal, encoded by ACAA1 and EHHADH and HSD17B4. PMID 7876265, 20558530.
- CoA + H2O + NAD+ + O2 + 5,8,11-Tetradecatrienoyl Coenzyme A -> acetyl-CoA + H+ + H2O2 + NADH + 3,6,9-Dodecatrienoyl Coenzyme A in the peroxisome. Fatty Acid Beta Oxidation (C14:3->C12:3), Peroxisomal, encoded by ACAA1 and EHHADH and HSD17B4 and ACOX1. PMID 20558530.
- 3,6,9-Dodecatrienoyl Coenzyme A -> 2,6,9-Dodecatrienoyl Coenzyme A in the peroxisome. Isomerization (C12:3), Peroxisomal, encoded by EHHADH or ECI2. PMID 1495956, 2303409, 10419495, 3582650.
- CoA + H2O + NAD+ + 2,6,9-Dodecatrienoyl Coenzyme A -> acetyl-CoA + H+ + NADH + 4,7-Decadienoyl Coenzyme A in the peroxisome. Fatty Acid Beta Oxidation (C12:3->C10:2), Peroxisomal, encoded by ACAA1 and EHHADH and HSD17B4. PMID 20558530, 20064629.
- O2 + 4,7-Decadienoyl Coenzyme A -> H2O2 + 2,4,7-Decatrienoyl Coenzyme A in the peroxisome. Fatty Acid Beta Oxidation (C10:2->C10:3), Peroxisomal, encoded by ACOX1. PMID 18536048, 17458872.
- H+ + NADPH + 2,4,7-Decatrienoyl Coenzyme A -> NADP+ + 3,7-Decadienoyl Coenzyme A in the peroxisome. Fatty Acid Beta Oxidation (C10:3->C10:2), Peroxisomal, encoded by DECR2. PMID 11514237.
- 3,7-Decadienoyl Coenzyme A -> 2,7-Decadienoyl Coenzyme A in the peroxisome. Isomerization (C10:2), Peroxisomal, encoded by EHHADH or ECI2. PMID 1495956, 2303409, 10419495, 3582650.
- CoA + H2O + NAD+ + 2,7-Decadienoyl Coenzyme A -> acetyl-CoA + H+ + NADH + 5-Octenoyl Coenzyme A in the peroxisome. Fatty Acid Beta Oxidation (C10:2->C8:1), Peroxisomal, encoded by ACAA1 and EHHADH and HSD17B4. PMID 20558530.
- CoA + H2O + NAD+ + O2 + 5-Octenoyl Coenzyme A -> acetyl-CoA + H+ + H2O2 + NADH + 3-Hexenoyl Coenzyme A in the peroxisome. Fatty Acid Beta Oxidation (C8:1->C6:1), Peroxisomal, encoded by ACAA1 and EHHADH and HSD17B4 and ACOX1. PMID 20558530.
- 3-Hexenoyl Coenzyme A -> (2E)-hexenoyl-CoA in the peroxisome. Isomerization (C6:1), Peroxisomal, encoded by EHHADH or ECI2. PMID 1495956, 2303409, 10419495, 3582650.
- (2E)-hexenoyl-CoA + CoA + H2O + NAD+ -> acetyl-CoA + butyryl-CoA + H+ + NADH in the peroxisome. Fatty Acid Beta Oxidation (C6:1->C4:0), Peroxisomal, encoded by ACAA1 and EHHADH and HSD17B4. PMID 20064629.
- (4Z,7Z,10Z,13Z,16Z)-docosapentaenoyl-CoA + O2 -> H2O2 + 2,4,7,10,13,16-Docosahexenoyl Coenzyme A in the peroxisome. Fatty Acid Beta Oxidation (C22:5->C22:6), Peroxisomal, encoded by ACOX1. PMID 18536048, 17458872.
- H+ + NADPH + 2,4,7,10,13,16-Docosahexenoyl Coenzyme A -> NADP+ + 3,7,10,13,16-Docosapentenoyl Coenzyme A in the peroxisome. Fatty Acid Beta Oxidation (C22:6->C22:5), Peroxisomal, encoded by DECR2. PMID 11514237.
- 3,7,10,13,16-Docosapentenoyl Coenzyme A -> 2,7,10,13,16-Docosapentenoyl Coenzyme A in the peroxisome. Isomerization (C22:5), Peroxisomal, encoded by EHHADH or ECI2. PMID 1495956, 2303409, 10419495, 3582650.
- CoA + H2O + NAD+ + 2,7,10,13,16-Docosapentenoyl Coenzyme A -> acetyl-CoA + H+ + NADH + 5,8,11,14-Eicosatetraenoyl Coenzyme A in the peroxisome. Fatty Acid Beta Oxidation (C22:5->C20:4), Peroxisomal, encoded by ACAA1 and EHHADH and HSD17B4. PMID 20064629.
- O2 + 5,8,11,14-Eicosatetraenoyl Coenzyme A -> H2O2 + 2,5,8,11,14-Eicosapentaenoyl Coenzyme A in the peroxisome. Fatty Acid Beta Oxidation (C20:4->C20:5), Peroxisomal, encoded by ACOX1. PMID 18536048, 17458872.
- CoA + H2O + NAD+ + 2,5,8,11,14-Eicosapentaenoyl Coenzyme A -> acetyl-CoA + H+ + NADH + 3,6,9,12-Octadecatetraenoyl Coenzyme A in the peroxisome. Fatty Acid Beta Oxidation (C20:5->C18:4), Peroxisomal, encoded by ACAA1 and EHHADH and HSD17B4. PMID 20064629.
- 3,6,9,12-Octadecatetraenoyl Coenzyme A -> 2,6,9,12-Octadecatetraenoyl Coenzyme A in the peroxisome. Isomerization (C18:4), Peroxisomal, encoded by EHHADH or ECI2. PMID 1495956, 2303409, 10419495, 3582650.
- CoA + H2O + NAD+ + 2,6,9,12-Octadecatetraenoyl Coenzyme A -> acetyl-CoA + H+ + NADH + 4,7,10-Hexadecatrienoyl Coenzyme A in the peroxisome. Fatty Acid Beta Oxidation (C18:4->C16:3), Peroxisomal, encoded by ACAA1 and EHHADH and HSD17B4. PMID 20064629.
- O2 + 4,7,10-Hexadecatrienoyl Coenzyme A -> H2O2 + 2,4,7,10-Hexadecatetraenoyl Coenzyme A in the peroxisome. Fatty Acid Beta Oxidation (C16:3->C16:4), Peroxisomal, encoded by ACOX1. PMID 18536048, 17458872.
- H+ + NADPH + 2,4,7,10-Hexadecatetraenoyl Coenzyme A -> NADP+ + 3,7,10-Hexadecatrienoyl Coenzyme A in the peroxisome. Fatty Acid Beta Oxidation (C16:4->C16:3), Peroxisomal, encoded by DECR2. PMID 11514237.
- 3,7,10-Hexadecatrienoyl Coenzyme A -> 2,7,10-Hexadecatrienoyl Coenzyme A in the peroxisome. Isomerization (C16:3), Peroxisomal, encoded by EHHADH or ECI2. PMID 1495956, 2303409, 10419495, 3582650.
- CoA + H2O + NAD+ + 2,7,10-Hexadecatrienoyl Coenzyme A -> acetyl-CoA + H+ + NADH + 5,8-Tetradecadienoyl Coenzyme A in the peroxisome. Fatty Acid Beta Oxidation (C16:3->C14:2), Peroxisomal, encoded by ACAA1 and EHHADH and HSD17B4. PMID 20558530.
- CoA + H2O + NAD+ + O2 + 5,8-Tetradecadienoyl Coenzyme A -> acetyl-CoA + H+ + H2O2 + NADH + 3,6-Dodecadienoyl Coenzyme A in the peroxisome. Fatty Acid Beta Oxidation (C14:2->C12:2), Peroxisomal, encoded by ACAA1 and EHHADH and HSD17B4 and ACOX1. PMID 20558530.
- 3,6-Dodecadienoyl Coenzyme A -> 2,6-Dodecadienoyl Coenzyme A in the peroxisome. Isomerization (C12:2), Peroxisomal, encoded by EHHADH or ECI2. PMID 1495956, 2303409, 10419495, 3582650.
- CoA + H2O + NAD+ + 2,6-Dodecadienoyl Coenzyme A -> 4-cis-decenoyl-CoA + acetyl-CoA + H+ + NADH in the peroxisome. Fatty Acid Beta Oxidation (C12:2->C10:1), Peroxisomal, encoded by ACAA1 and EHHADH and HSD17B4. PMID 20558530.
- 4-cis-decenoyl-CoA + FAD -> 2-trans-4-cis-decadienoyl-CoA + FADH2 in the peroxisome. RE1519X (EC 1.3.99.13), encoded by ACOX3 or ACOX1. PMID 10407780, 11356167, 8973539.
- 2-trans-4-cis-decadienoyl-CoA + H+ + NADPH -> NADP+ + trans-3-decenoyl-CoA in the peroxisome. Fatty Acid Beta Oxidation (C10:2->C10:1), Peroxisomal, encoded by DECR2. PMID 11514237. Closed in the default model.
- 4-cis-decenoyl-CoA + O2 -> 2-trans-4-cis-decadienoyl-CoA + H2O2 in the peroxisome. Fatty Acid Beta Oxidation (C10:1->C10:2), Peroxisomal, encoded by ACOX1. PMID 18536048, 17458872.
- (6Z,9Z,12Z,15Z,18Z,21Z)-tetracosahexaenoyl-CoA + CoA + H2O + NAD+ + O2 -> (4Z,7Z,10Z,13Z,16Z,19Z)-docosahexaenoyl-CoA + acetyl-CoA + H+ + H2O2 + NADH in the peroxisome. Beta Oxidation of Long Chain Fatty Acid (EC 4.2.1.74), encoded by (ACAA1 and HSD17B4 and ACOX1) or (ACAA1 and EHHADH and ACOX1).
- (4Z,7Z,10Z,13Z,16Z,19Z)-docosahexaenoyl-CoA + CoA + H2O + NAD+ -> acetyl-CoA + H+ + NADH + (5Z,8Z,11Z,14Z,17Z)-eicosapentaenoyl-CoA in the peroxisome. Beta Oxidation of Long Chain Fatty Acid (EC 4.2.1.74), encoded by (ACAA1 and HSD17B4 and ACOX1) or (ACAA1 and EHHADH and ACOX1).
- CoA + H2O + hexacosanoyl-CoA + NAD+ + O2 -> acetyl-CoA + H+ + H2O2 + NADH + tetracosanoyl-CoA in the peroxisome. Beta Oxidation of Long Chain Fatty Acid (EC 4.2.1.74), encoded by (ACAA1 and HSD17B4 and ACOX1) or (ACAA1 and EHHADH and ACOX1).
- 2 CoA + 2 H2O + 2 NAD+ + 2 O2 + tetracosanoyl-CoA -> 2 acetyl-CoA + eicosanoyl-CoA + 2 H+ + 2 H2O2 + 2 NADH in the peroxisome. Beta Oxidation of Long Chain Fatty Acid (EC 4.2.1.74), encoded by (ACAA1 and HSD17B4 and ACOX1) or (ACAA1 and EHHADH and ACOX1).
- CoA + eicosanoyl-CoA + H2O + NAD+ + O2 -> acetyl-CoA + H+ + H2O2 + NADH + stearoyl-CoA in the peroxisome. Beta Oxidation of Long Chain Fatty Acid (EC 4.2.1.74), encoded by (ACAA1 and HSD17B4 and ACOX1) or (ACAA1 and EHHADH and ACOX1).
- CoA + H2O + NAD+ + O2 + stearoyl-CoA -> acetyl-CoA + H+ + H2O2 + NADH + palmitoyl-CoA in the peroxisome. Beta Oxidation of Long Chain Fatty Acid (EC 2.3.1.16), encoded by (ACAA1 and HSD17B4 and ACOX1) or (ACAA1 and EHHADH and ACOX1).
- 4 CoA + 4 H2O + 4 NAD+ + 4 O2 + palmitoyl-CoA -> 4 acetyl-CoA + 4 H+ + 4 H2O2 + 4 NADH + octanoyl-CoA in the peroxisome. Beta Oxidation of Long Chain Fatty Acid (EC 4.2.1.74), encoded by (ACAA1 and HSD17B4 and ACOX1) or (ACAA1 and EHHADH and ACOX1).
- L-carnitine + palmitoyl-CoA <-> CoA + L-palmitoylcarnitine in the peroxisome. Palmitoyl Coenzyme A:L-Carnitine O-Palmitoyltransferase (EC 2.3.1.21), encoded by CPT1A and CPT2. PMID 1735445, 1988962, 2355017, 6361812, 7892212.
- CoA + H2O + NAD+ + O2 + palmitoyl-CoA -> acetyl-CoA + H+ + H2O2 + myristoyl-CoA + NADH in the peroxisome. Fatty Acid Beta Oxidation (C16->C14), Peroxisomal, encoded by ACAA1 and EHHADH and HSD17B4 and ACOX1. PMID 11411544, 7876265.
- CoA + H2O + myristoyl-CoA + NAD+ + O2 -> acetyl-CoA + H+ + H2O2 + lauroyl-CoA + NADH in the peroxisome. Fatty Acid Beta Oxidation (C14->C12), Peroxisomal, encoded by ACAA1 and EHHADH and HSD17B4 and ACOX1. PMID 11411544.
- CoA + H2O + lauroyl-CoA + NAD+ + O2 -> acetyl-CoA + decanoyl-CoA + H+ + H2O2 + NADH in the peroxisome. Fatty Acid Beta Oxidation (C12->C10), Peroxisomal, encoded by ACAA1 and EHHADH and HSD17B4 and ACOX1. PMID 11411544.
- CoA + decanoyl-CoA + H2O + NAD+ + O2 -> acetyl-CoA + H+ + H2O2 + NADH + octanoyl-CoA in the peroxisome. Fatty Acid Beta Oxidation (C10->C8), Peroxisomal, encoded by ACAA1 and EHHADH and HSD17B4 and ACOX1. PMID 11411544.
- CoA + H2O + NAD+ + O2 + tetracosanoyl-CoA -> acetyl-CoA + docosanoyl-CoA + H+ + H2O2 + NADH in the peroxisome. Fatty Acid Beta Oxidation (C24->C22), Peroxisomal, encoded by ACAA1 and EHHADH and HSD17B4 and ACOX1. PMID 2117919.
- CoA + docosanoyl-CoA + H2O + NAD+ + O2 -> acetyl-CoA + eicosanoyl-CoA + H+ + H2O2 + NADH in the peroxisome. Fatty Acid Beta Oxidation (C22->C20), Peroxisomal, encoded by ACAA1 and EHHADH and HSD17B4 and ACOX1. PMID 11124748.
- heptadecanoylcarnitine [cytosol] -> heptadecanoylcarnitine [mitochondria]. Heptadecanoate Transport into the Mitochondria (EC 1.1.1.88), encoded by SLC25A20. PMID 14598172. Closed in the default model.
- cholesterol + PC-LD pool -> cholesterol-ester pool + 2-lysolecithin pool in the extracellular. Lecithin-Cholesterol Acyltransferase (EC 2.3.1.43), encoded by LCAT. PMID 11435418, 11966470. Closed in the default model.
- (6Z,9Z)-octadecadienoylcarnitine [cytosol] -> (6Z,9Z)-octadecadienoylcarnitine [mitochondria]. Transport into the Mitochondria (Carnitine) (EC 4.4.1.5), encoded by SLC25A20. Closed in the default model.
- linoleic-carnitine [cytosol] -> linoleic-carnitine [mitochondria]. Transport into the Mitochondria (Carnitine), encoded by SLC25A20. Closed in the default model.
- gamma-linolenoylcarnitine [cytosol] -> gamma-linolenoylcarnitine [mitochondria]. Transport into the Mitochondria (Carnitine), encoded by SLC25A20. Closed in the default model.
- O-propanoylcarnitine [peroxisome] -> O-propanoylcarnitine [cytosol]. Transport into the Cytosol from Peroxisome (Carnitine), no gene assigned. PMID 7654220. Closed in the default model.
- O-propanoylcarnitine [cytosol] <-> O-propanoylcarnitine [mitochondria]. Transport into the Mitochondria from Cytosol (Carnitine), encoded by SLC25A20. PMID 7654220.
- pentadecanoylcarnitine [cytosol] <-> pentadecanoylcarnitine [mitochondria]. Pentadecanoate Transport into the Mitochondria (EC 4.2.1.17), encoded by SLC25A20. PMID 14598172.
- (6Z,9Z,12Z,15Z)-octadecatetraenoylcarnitine [cytosol] -> (6Z,9Z,12Z,15Z)-octadecatetraenoylcarnitine [mitochondria]. Transport into the Mitochondria (Carnitine) (EC 2.4.99.7), encoded by SLC25A20. Closed in the default model.
- (9Z,12Z,15Z,18Z,21Z)-tetracosapentaenoylcarnitine [cytosol] -> (9Z,12Z,15Z,18Z,21Z)-tetracosapentaenoylcarnitine [mitochondria]. Transport into the Mitochondria (Carnitine), encoded by SLC25A20. Closed in the default model.
- CoA + (9Z,12Z,15Z,18Z,21Z)-tetracosapentaenoylcarnitine -> L-carnitine + (9Z,12Z,15Z,18Z,21Z)-tetracosapentaenoyl-CoA in the mitochondria. Carnitine Transferase, encoded by CPT2. Closed in the default model.
- (6Z,9Z,12Z,15Z,18Z)-tetracosapentaenoylcarnitine [cytosol] -> (6Z,9Z,12Z,15Z,18Z)-tetracosapentaenoylcarnitine [mitochondria]. Transport into the Mitochondria (Carnitine) (EC 3.6.1.15), encoded by SLC25A20. Closed in the default model.
- CoA + (6Z,9Z,12Z,15Z,18Z)-tetracosapentaenoylcarnitine -> L-carnitine + (6Z,9Z,12Z,15Z,18Z)-tetracosapentaenoyl-CoA in the mitochondria. Carnitine Transferase, encoded by CPT2. Closed in the default model.
- (9Z,12Z,15Z,18Z)-tetracosatetraenoylcarnitine [cytosol] -> (9Z,12Z,15Z,18Z)-tetracosatetraenoylcarnitine [mitochondria]. Transport into the Mitochondria (Carnitine), encoded by SLC25A20. Closed in the default model.
- CoA + (9Z,12Z,15Z,18Z)-tetracosatetraenoylcarnitine -> L-carnitine + (9Z,12Z,15Z,18Z)-tetracosatetraenoyl-CoA in the mitochondria. Carnitine Transferase (EC 3.6.1.15), encoded by CPT2. Closed in the default model.
- (5Z,8Z,11Z,14Z,17Z)-eicosapentaenoylcarnitine [cytosol] <-> (5Z,8Z,11Z,14Z,17Z)-eicosapentaenoylcarnitine [mitochondria]. Transport into the Mitochondria (Carnitine) (EC 1.11.1.7), encoded by SLC25A20.
- tetradecenoylcarnitine(5) [cytosol] -> tetradecenoylcarnitine(5) [mitochondria]. Transport into the Mitochondria (Carnitine) (EC 2.7.1.28), encoded by SLC25A20. Closed in the default model.
- L-carnitine + linoleoyl-CoA -> CoA + linoleic-carnitine in the peroxisome. Palmitoyl Coenzyme A:L-Carnitine O-Palmitoyltransferase (EC 2.3.1.21), encoded by CPT1A and CPT2. PMID 1735445, 1988962, 2355017, 6361812, 7892212.
- ATP + CoA + palmitolate -> AMP + PPi + (2E)-hexadecenoyl-CoA in the endoplasmic reticulum. Long-Chain-Fatty-Acid---Coa Ligase (EC 6.2.1.3), encoded by ACSL4 or ACSL3 or ACSBG2 or SLC27A2 or ACSL1 or ACSL6 or ACSL5. PMID 8584017. Closed in the default model.
- ATP + CoA + palmitolate -> AMP + PPi + (2E)-hexadecenoyl-CoA in the cytosol. Long-Chain-Fatty-Acid---Coa Ligase (EC 6.2.1.3), encoded by ACSL4 or ACSL3 or ACSBG2 or SLC27A2 or ACSL1 or ACSL6 or ACSL5. PMID 8584017. Closed in the default model.
- ATP + CoA + 8 H+ + stearidonic acid -> AMP + PPi + stearoyl-CoA in the endoplasmic reticulum. Long-Chain-Fatty-Acid---Coa Ligase (EC 6.2.1.3), encoded by ACSL4 or ACSL3 or ACSBG2 or SLC27A2 or ACSL1 or ACSL6 or ACSL5. PMID 8584017. Closed in the default model.
- ATP + CoA + linolenate -> AMP + gamma-linolenoyl-CoA + PPi in the endoplasmic reticulum. Long-Chain-Fatty-Acid---Coa Ligase (EC 6.2.1.3), encoded by ACSL4 or ACSL3 or ACSBG2 or SLC27A2 or ACSL1 or ACSL6 or ACSL5. PMID 8584017. Closed in the default model.
- 3-oxooleoyl-CoA + CoA -> acetyl-CoA + palmitoleoyl-CoA in the mitochondria. Long-Chain-Acyl Coenzyme A Dehydrogenase (EC 2.3.1.86), encoded by (HADHB and ACAA2) or (ACAA1 and HADHB).
- FAD + linoleoyl-CoA <-> FADH2 + trans,cis,cis-2,9,12-octadecatrienoyl-CoA in the peroxisome. RE1516X (EC 1.3.99.13), encoded by ACOX3 or ACOX1. PMID 10407780, 11356167, 8973539.
- cis,cis-palmito-7,10-dienoyl-CoA + FAD <-> FADH2 + trans,cis,cis-2,7,10-hexadecatrienoyl-CoA in the peroxisome. RE1517X (EC 1.3.99.13), encoded by ACOX3 or ACOX1. PMID 10407780, 11356167, 8973539.
- cis,cis-myristo-5,8-dienoyl-CoA + FAD <-> FADH2 + trans-2-cis,cis-5,8-tetradecatrienoyl-CoA in the peroxisome. RE1518X (EC 1.3.99.13), encoded by ACOX3 or ACOX1. PMID 10407780, 11356167, 8973539.
- ATP + CoA + palmitolate -> AMP + palmitoleoyl-CoA + PPi in the mitochondria. Long-Chain-Fatty-Acid- Coenzyme A Ligase (EC 6.2.1.3), encoded by ACSL4 or ACSL3 or ACSL1 or ACSL6 or ACSL5. PMID 10479480, 9784915. Closed in the default model.
- FAD + palmitoleoyl-CoA <-> FADH2 + trans,cis-hexadeca-2,9-dienoyl-CoA in the peroxisome. RE2913X (EC 1.3.99.3), encoded by ACOX3 or ACOX1. PMID 1047780, 11135616, 8973539.
- (7Z)-tetradecenoyl-CoA + FAD <-> FADH2 + trans,cis-myristo-2,7-dienoyl-CoA in the peroxisome. RE2914X (EC 1.3.99.3), encoded by ACOX3 or ACOX1. PMID 1047780, 11135616, 8973539.
- cis,cis-myristo-5,8-dienoyl-CoA + O2 -> H2O2 + trans-2-cis,cis-5,8-tetradecatrienoyl-CoA in the mitochondria. Acyl Coenzyme A Oxidase (EC 1.3.3.6), encoded by ACOX1. PMID 10407780, 7775433.
- trans-2-cis,cis-5,8-tetradecatrienoyl-CoA <-> (3E,5Z,8Z)-Tetradecatrienoyl Coenzyme A in the mitochondria. Dodecenoyl Coenzyme A Isomerase (EC 5.3.3.8), encoded by EHHADH or ECI1 or ECI2. PMID 10407780, 7775433.
- (3E,5Z,8Z)-Tetradecatrienoyl Coenzyme A <-> Trans-2-Cis,Cis-4,8-Tetradecatrienoyl Coenzyme A in the mitochondria. RE3000M (EC 2.3.1.16), encoded by ECH1. PMID 10407780, 7775433.
- H+ + NADPH + Trans-2-Cis,Cis-4,8-Tetradecatrienoyl Coenzyme A <-> NADP+ + Trans-3-Cis-8-Tetradecadienoyl Coenzyme A in the mitochondria. 2,4-Dienoyl Coenzyme A Reductase (NADPH) (EC 1.3.1.34), encoded by DECR1. PMID 10407780, 7775433.
- Trans-2-Cis-8-Tetradecadienoyl Coenzyme A <-> Trans-3-Cis-8-Tetradecadienoyl Coenzyme A in the mitochondria. Dodecenoyl Coenzyme A Isomerase (EC 5.3.3.8), encoded by EHHADH or ECI1 or ECI2. PMID 10407780, 7775433.
- H2O + Trans-2-Cis-8-Tetradecadienoyl Coenzyme A <-> (3S)-3-Hydroxy-Cis-8-Tetradecenoyl Coenzyme A in the mitochondria. Enoyl Coenzyme A Hydratase (EC 4.2.1.17), encoded by HADHA or EHHADH or ECHS1 or HADHB. PMID 10407780, 7775433.
- NAD+ + (3S)-3-Hydroxy-Cis-8-Tetradecenoyl Coenzyme A <-> H+ + NADH + 3-Oxo-Cis-8-Tetradecenoyl Coenzyme A in the mitochondria. 3-Hydroxyacyl Coenzyme A Dehydrogenase (EC 1.1.1.35), encoded by HSD17B10 or EHHADH or HSD17B4 or HADH. PMID 10407780, 7775433.
- ATP + CoA + phytanic acid <-> AMP + PPi + 3(S)-Phytanoyl Coenzyme A in the peroxisome. Phytanate- Coenzyme A Ligase (EC 6.2.1.24), encoded by SLC27A2. PMID 11356164.
- AKG + O2 + 3(S)-Phytanoyl Coenzyme A -> CO2 + succinate + 3(S)-2-Hydroxyphytanoyl Coenzyme A in the peroxisome. Phytanoyl Coenzyme A Dioxygenase (EC 1.14.11.18), encoded by PHYH. PMID 8954107.
- 3(S)-2-Hydroxyphytanoyl Coenzyme A <-> 2(S)-pristanal + formyl-CoA in the peroxisome. RE3072X (EC 1.2.1.3), encoded by HACL1. PMID 10468558.
- 2(S)-pristanal + H2O + NAD+ -> 2 H+ + NADH + pristanic acid in the peroxisome. Long-Chain-Aldehyde Dehydrogenase (EC 1.2.1.48), no gene assigned. PMID 11356164, 9662422. Closed in the default model.
- ATP + CoA + pristanic acid -> (2S)-pristanoyl-CoA + AMP + PPi in the peroxisome. Long-Chain-Fatty-Acid- Coenzyme A Ligase (EC 6.2.1.3), encoded by ACSL4 or ACSL3 or SLC27A2 or ACSL1 or ACSL6 or ACSL5. PMID 11060359, 11356164. Closed in the default model.
- ATP + CoA + pristanic acid -> AMP + PPi + Pristanoyl Coenzyme A in the peroxisome. Fatty Acid Activation (C15), Peroxisomal, encoded by SLC27A2. PMID 11591435, 10198260.
- 3 CoA + 3 H2O + 3 NAD+ + 2 O2 + Pristanoyl Coenzyme A -> acetyl-CoA + 5 H+ + 2 H2O2 + 3 NADH + 2 propanoyl-CoA + 4,8-Dimethylnonanoyl Coenzyme A in the peroxisome. Peroxisomal Lumped Long Chain Fatty Acid Oxidation (EC 3.1.4.17), encoded by ACAA1 and ACOX3 and EHHADH and HSD17B4. PMID 11591435, 12814641, 15599942, 1679347, 7487879, 8188243.
- L-carnitine + 4,8-Dimethylnonanoyl Coenzyme A <-> CoA + 4,8-dimethylnonanoylcarnitine in the peroxisome. Carnitine Dimethyl Nonanoyl Transferase, Revsible, Peroxisomal (EC 2.3.1.7), encoded by CROT or CRAT. PMID 15464416, 7829107.
- H2O + Pristanoyl Coenzyme A -> CoA + H+ + pristanic acid in the peroxisome. Peroxisomal Acyl Coenzyme A Thioesterase, encoded by ACOT2. PMID 10944470. Closed in the default model.
- CoA + H2O + NAD+ + O2 + Pristanoyl Coenzyme A -> 4,8,12-trimethyltridecanoyl-CoA + H+ + H2O2 + NADH + propanoyl-CoA in the peroxisome. Fatty Acid Beta Oxidation (C15Br->C13Br), Peroxisomal, encoded by ACAA1 and ACOX3 and EHHADH and HSD17B4. PMID 11591435.
- 4,8,12-trimethyltridecanoyl-CoA + CoA + H2O + NAD+ + O2 -> acetyl-CoA + H+ + H2O2 + NADH + 2,6,10-Trimethyl Undecanoyl Coenzyme A in the peroxisome. Fatty Acid Beta Oxidation (C13Br->C11Br), Peroxisomal, encoded by ACAA1 and ACOX3 and EHHADH and HSD17B4. PMID 11591435.
- CoA + H2O + NAD+ + O2 + 2,6,10-Trimethyl Undecanoyl Coenzyme A -> H+ + H2O2 + NADH + propanoyl-CoA + 4,8-Dimethylnonanoyl Coenzyme A in the peroxisome. Fatty Acid Beta Oxidation (C11Br->C9Br), Peroxisomal, encoded by ACAA1 and ACOX3 and EHHADH and HSD17B4. PMID 11591435.
- (6Z,9Z,12Z,15Z)-octadecatetraenoyl-CoA + H+ + malonyl-CoA -> CO2 + CoA + 3-keto-eicosa-8,11,14,17-all-cis-tetraenoyl-CoA in the endoplasmic reticulum. RE3110R (EC 3.3.2.9), encoded by ELOVL5 or ELOVL1 or ELOVL6 or ELOVL2. PMID 10970790. Closed in the default model.
- H+ + NADPH + 3-keto-eicosa-8,11,14,17-all-cis-tetraenoyl-CoA -> NADP+ + 3(S)-hydroxy-all-cis-8,11,14,17-eicosatetraenoyl-CoA in the endoplasmic reticulum. RE3112R (EC 3.1.3.59), encoded by ELOVL1. PMID 10970790. Closed in the default model.
- 3(S)-hydroxy-all-cis-8,11,14,17-eicosatetraenoyl-CoA -> H2O + eicosa-(2E,8Z,11Z,14Z,17Z)-pentaenoyl-CoA in the endoplasmic reticulum. RE3113R, encoded by ELOVL1. PMID 10970790. Closed in the default model.
- H+ + NADPH + eicosa-(2E,8Z,11Z,14Z,17Z)-pentaenoyl-CoA -> (8Z,11Z,14Z,17Z)-eicosatetraenoyl-CoA + NADP+ in the endoplasmic reticulum. RE3106R, encoded by ELOVL1. PMID 10970790. Closed in the default model.
- (8Z,11Z,14Z,17Z)-eicosatetraenoyl-CoA + H+ + malonyl-CoA -> CO2 + CoA + 3-oxo-docosa-10,13,16,19-all-cis-tetraenoyl-CoA in the endoplasmic reticulum. RE3170R, encoded by ELOVL5 or ELOVL1 or ELOVL6 or ELOVL2. PMID 10970790. Closed in the default model.
- H+ + NADPH + 3-oxo-docosa-10,13,16,19-all-cis-tetraenoyl-CoA -> NADP+ + 3(S)-hydroxy-docosa-10,13,16,19-all-cis-tetraenoyl-CoA in the endoplasmic reticulum. RE3171R (EC 6.2.1.3), encoded by ELOVL1. PMID 10970790. Closed in the default model.
- 3(S)-hydroxy-docosa-10,13,16,19-all-cis-tetraenoyl-CoA -> H2O + trans,cis,cis,cis,cis-2,10,13,16,19-docosapentaenoyl-CoA in the endoplasmic reticulum. RE3172R, encoded by ELOVL1. PMID 10970790. Closed in the default model.
- H+ + NADPH + trans,cis,cis,cis,cis-2,10,13,16,19-docosapentaenoyl-CoA -> 10,13,16,19-docosatetraenoyl-CoA + NADP+ in the endoplasmic reticulum. RE3169R (EC 1.1.1.35), encoded by ELOVL1. PMID 10970790. Closed in the default model.
- 10,13,16,19-docosatetraenoyl-CoA + H+ + malonyl-CoA -> CO2 + CoA + 3-oxo-tetracosa-12,15,18,21-all-cis-tetraenoyl-CoA in the endoplasmic reticulum. RE3174R, encoded by ELOVL5 or ELOVL1 or ELOVL6 or ELOVL2. PMID 10970790. Closed in the default model.
- H+ + NADPH + 3-oxo-tetracosa-12,15,18,21-all-cis-tetraenoyl-CoA -> NADP+ + 3(S)-hydroxy-tetracosa-12,15,18,21-all-cis-tetraenoyl-CoA in the endoplasmic reticulum. RE3175R, encoded by ELOVL1. PMID 10970790. Closed in the default model.
- 3(S)-hydroxy-tetracosa-12,15,18,21-all-cis-tetraenoyl-CoA -> H2O + trans,cis,cis,cis,cis-2,12,15,18,21-tetracosapentaenoyl-CoA in the endoplasmic reticulum. RE3176R, encoded by ELOVL1. PMID 10970790. Closed in the default model.
- H+ + NADPH + trans,cis,cis,cis,cis-2,12,15,18,21-tetracosapentaenoyl-CoA -> 12,15,18,21-tetracosatetraenoyl-CoA + NADP+ in the endoplasmic reticulum. RE3173R, encoded by ELOVL1. PMID 10970790. Closed in the default model.

Subsystem: Fatty acid oxidation